model_PKT_Acetone_iML1515 (anicetdji/metabolic-modelling): Cell Envelope Biosynthesis
Organism: Escherichia coli str. K-12 substr. MG1655
138 reactions and 58 genes.
The model file names no subsystems; reactions are grouped by the subsystem or pathway that their identifiers have in BiGG, VMH, KEGG or MetaCyc, so a group may be only a fragment of its pathway.

- Acetoacetyl-ACP + H+ + NADPH <-> (3R)-3-Hydroxyacyl-[acyl-carrier protein] + NADP+ in the cytosol. 3-oxoacyl-[acyl-carrier-protein] reductase (n-C4:0) (EC 1.1.1.100), encoded by fabG.
- (3R)-3-Hydroxyacyl-[acyl-carrier protein] -> But-2-enoyl-[acyl-carrier protein] + H2O in the cytosol. 3-hydroxyacyl-[acyl-carrier-protein] dehydratase (n-C4:0) (EC 4.2.1.58), encoded by fabA or fabZ.
- But-2-enoyl-[acyl-carrier protein] + H+ + NADH -> Butyryl-ACP (n-C4:0ACP) + NAD+ in the cytosol. Enoyl-[acyl-carrier-protein] reductase (NADH) (n-C4:0) (EC 2.3.1.-), encoded by fabI.
- Butyryl-ACP (n-C4:0ACP) + H+ + Malonyl-[acyl-carrier protein] -> 3-Oxohexanoyl-[acyl-carrier protein] + Acyl carrier protein + CO2 in the cytosol. 3-oxoacyl-[acyl-carrier-protein] synthase (n-C6:0) (EC 2.3.1.86), encoded by fabF or fabB.
- 3-Oxohexanoyl-[acyl-carrier protein] + H+ + NADPH <-> (R)-3-Hydroxyhexanoyl-[acyl-carrier protein] + NADP+ in the cytosol. 3-oxoacyl-[acyl-carrier-protein] reductase (n-C6:0) (EC 1.1.1.100, 2.3.1.-, 2.3.1.85), encoded by fabG.
- (R)-3-Hydroxyhexanoyl-[acyl-carrier protein] -> H2O + Trans-Hex-2-enoyl-[acyl-carrier protein] in the cytosol. 3-hydroxyacyl-[acyl-carrier-protein] dehydratase (n-C6:0) (EC 2.3.1.-, 2.3.1.85, 2.3.1.86), encoded by fabA or fabZ.
- H+ + NADH + Trans-Hex-2-enoyl-[acyl-carrier protein] -> Hexanoyl-ACP (n-C6:0ACP) + NAD+ in the cytosol. Enoyl-[acyl-carrier-protein] reductase (NADH) (n-C6:0) (EC 2.3.1.-), encoded by fabI.
- H+ + Hexanoyl-ACP (n-C6:0ACP) + Malonyl-[acyl-carrier protein] -> 3-Oxooctanoyl-[acyl-carrier protein] + Acyl carrier protein + CO2 in the cytosol. 3-oxoacyl-[acyl-carrier-protein] synthase (n-C8:0) (EC 2.3.1.86), encoded by fabB or fabF.
- 3-Oxooctanoyl-[acyl-carrier protein] + H+ + NADPH <-> (R)-3-Hydroxyoctanoyl-[acyl-carrier protein] + NADP+ in the cytosol. 3-oxoacyl-[acyl-carrier-protein] reductase (n-C8:0) (EC 1.1.1.100, 2.3.1.-, 2.3.1.85), encoded by fabG.
- (R)-3-Hydroxyoctanoyl-[acyl-carrier protein] -> H2O + Trans-Oct-2-enoyl-[acyl-carrier protein] in the cytosol. 3-hydroxyacyl-[acyl-carrier-protein] dehydratase (n-C8:0) (EC 2.3.1.-, 2.3.1.85, 2.3.1.86), encoded by fabA or fabZ.
- H+ + NADH + Trans-Oct-2-enoyl-[acyl-carrier protein] -> NAD+ + Octanoyl-ACP (n-C8:0ACP) in the cytosol. Enoyl-[acyl-carrier-protein] reductase (NADH) (n-C8:0) (EC 2.3.1.-), encoded by fabI.
- H+ + Malonyl-[acyl-carrier protein] + Octanoyl-ACP (n-C8:0ACP) -> 3-Oxodecanoyl-[acyl-carrier protein] + Acyl carrier protein + CO2 in the cytosol. 3-oxoacyl-[acyl-carrier-protein] synthase (n-C10:0) (EC 2.3.1.86), encoded by fabB or fabF.
- 3-Oxodecanoyl-[acyl-carrier protein] + H+ + NADPH <-> (R)-3-Hydroxydecanoyl-[acyl-carrier protein] + NADP+ in the cytosol. 3-oxoacyl-[acyl-carrier-protein] reductase (n-C10:0) (EC 1.1.1.100, 2.3.1.-, 2.3.1.85), encoded by fabG.
- (R)-3-Hydroxydecanoyl-[acyl-carrier protein] -> H2O + Trans-Dec-2-enoyl-[acyl-carrier protein] in the cytosol. 3-hydroxyacyl-[acyl-carrier-protein] dehydratase (n-C10:0) (EC 2.3.1.-, 2.3.1.85, 2.3.1.86), encoded by fabA or fabZ.
- H+ + NADH + Trans-Dec-2-enoyl-[acyl-carrier protein] -> Decanoyl-ACP (n-C10:0ACP) + NAD+ in the cytosol. Enoyl-[acyl-carrier-protein] reductase (NADH) (n-C10:0) (EC 2.3.1.-), encoded by fabI.
- Decanoyl-ACP (n-C10:0ACP) + H+ + Malonyl-[acyl-carrier protein] -> 3-Oxododecanoyl-[acyl-carrier protein] + Acyl carrier protein + CO2 in the cytosol. 3-oxoacyl-[acyl-carrier-protein] synthase (n-C12:0) (EC 2.3.1.86), encoded by fabF or fabB.
- 3-Oxododecanoyl-[acyl-carrier protein] + H+ + NADPH <-> (R)-3-Hydroxydodecanoyl-[acyl-carrier protein] + NADP+ in the cytosol. 3-oxoacyl-[acyl-carrier-protein] reductase (n-C12:0) (EC 1.1.1.100, 2.3.1.-, 2.3.1.85), encoded by fabG.
- (R)-3-Hydroxydodecanoyl-[acyl-carrier protein] -> H2O + Trans-Dodec-2-enoyl-[acyl-carrier protein] in the cytosol. 3-hydroxyacyl-[acyl-carrier-protein] dehydratase (n-C12:0) (EC 2.3.1.-, 2.3.1.85, 2.3.1.86), encoded by fabZ or fabA.
- H+ + NADH + Trans-Dodec-2-enoyl-[acyl-carrier protein] -> Dodecanoyl-ACP (n-C12:0ACP) + NAD+ in the cytosol. Enoyl-[acyl-carrier-protein] reductase (NADH) (n-C12:0) (EC 2.3.1.-), encoded by fabI.
- Dodecanoyl-ACP (n-C12:0ACP) + H+ + Malonyl-[acyl-carrier protein] -> 3-Oxotetradecanoyl-[acyl-carrier protein] + Acyl carrier protein + CO2 in the cytosol. 3-oxoacyl-[acyl-carrier-protein] synthase (n-C14:0) (EC 2.3.1.86), encoded by fabB or fabF.
- 3-Oxotetradecanoyl-[acyl-carrier protein] + H+ + NADPH <-> (R)-3-Hydroxytetradecanoyl-[acyl-carrier protein] + NADP+ in the cytosol. 3-oxoacyl-[acyl-carrier-protein] reductase (n-C14:0) (EC 1.1.1.100, 2.3.1.-, 2.3.1.85), encoded by fabG.
- (R)-3-Hydroxytetradecanoyl-[acyl-carrier protein] -> H2O + Trans-Tetradec-2-enoyl-[acyl-carrier protein] in the cytosol. 3-hydroxyacyl-[acyl-carrier-protein] dehydratase (n-C14:0) (EC 2.3.1.-, 2.3.1.85, 2.3.1.86), encoded by fabA or fabZ.
- H+ + NADH + Trans-Tetradec-2-enoyl-[acyl-carrier protein] -> Myristoyl-ACP (n-C14:0ACP) + NAD+ in the cytosol. Enoyl-[acyl-carrier-protein] reductase (NADH) (n-C14:0) (EC 2.3.1.-), encoded by fabI.
- H+ + Malonyl-[acyl-carrier protein] + Myristoyl-ACP (n-C14:0ACP) -> 3-Oxohexadecanoyl-[acyl-carrier protein] + Acyl carrier protein + CO2 in the cytosol. 3-oxoacyl-[acyl-carrier-protein] synthase (n-C16:0) (EC 2.3.1.86), encoded by fabB or fabF.
- 3-Oxohexadecanoyl-[acyl-carrier protein] + H+ + NADPH <-> R-3-hydroxypalmitoyl-[acyl-carrier protein] + NADP+ in the cytosol. 3-oxoacyl-[acyl-carrier-protein] reductase (n-C16:0) (EC 1.1.1.100, 2.3.1.-, 2.3.1.85), encoded by fabG.
- R-3-hydroxypalmitoyl-[acyl-carrier protein] -> H2O + Trans-Hexadec-2-enoyl-[acyl-carrier protein] in the cytosol. 3-hydroxyacyl-[acyl-carrier-protein] dehydratase (n-C16:0) (EC 2.3.1.-, 2.3.1.85, 2.3.1.86), encoded by fabA or fabZ.
- H+ + NADH + Trans-Hexadec-2-enoyl-[acyl-carrier protein] -> NAD+ + Palmitoyl-ACP (n-C16:0ACP) in the cytosol. Enoyl-[acyl-carrier-protein] reductase (NADH) (n-C16:0) (EC 1.3.1.9), encoded by fabI.
- H+ + Malonyl-[acyl-carrier protein] + Palmitoyl-ACP (n-C16:0ACP) -> 3-Oxooctadecanoyl-[acyl-carrier protein] + Acyl carrier protein + CO2 in the cytosol. 3-oxoacyl-[acyl-carrier-protein] synthase (n-C18:0) (EC 2.3.1.41), encoded by fabF or fabB.
- 3-Oxooctadecanoyl-[acyl-carrier protein] + H+ + NADPH <-> (R)-3-Hydroxyoctadecanoyl-[acyl-carrier protein] + NADP+ in the cytosol. 3-oxoacyl-[acyl-carrier-protein] reductase (n-C18:0) (EC 1.1.1.100), encoded by fabG.
- (R)-3-Hydroxyoctadecanoyl-[acyl-carrier protein] -> H2O + Trans-octadec-2-enoyl-[acyl-carrier protein] in the cytosol. 3-hydroxyacyl-[acyl-carrier-protein] dehydratase (n-C18:0) (EC 2.3.1.-, 4.2.1.-, 4.2.1.61), encoded by fabA or fabZ.
- H+ + NADH + Trans-octadec-2-enoyl-[acyl-carrier protein] -> NAD+ + Octadecanoyl-ACP (n-C18:0ACP) in the cytosol. Enoyl-[acyl-carrier-protein] reductase (NADH) (n-C18:0) (EC 1.3.1.9), encoded by fabI.
- H+ + NADPH + Trans-octadec-2-enoyl-[acyl-carrier protein] -> NADP+ + Octadecanoyl-ACP (n-C18:0ACP) in the cytosol. Enoyl-[acyl-carrier-protein] reductase (NADPH) (n-C18:0) (EC 1.3.1.10), encoded by fabI.
- Acyl carrier protein + ATP + Tetradecanoate (n-C14:0) -> AMP + Myristoyl-ACP (n-C14:0ACP) + Diphosphate in the cytosol. Acyl-[acyl-carrier-protein] synthetase (n-C14:0) (EC 6.2.1.20), encoded by acpP and aas.
- H2O + Myristoyl-ACP (n-C14:0ACP) -> Acyl carrier protein + H+ + Tetradecanoate (n-C14:0) in the cytosol. Fatty-acyl-ACP hydrolase (EC 3.1.2.14), encoded by acpH.
- Acyl carrier protein + ATP + Tetradecenoate (n-C14:1) -> AMP + Diphosphate + Cis-tetradec-7-enoyl-[acyl-carrier protein] (n-C14:1) in the cytosol. Acyl-[acyl-carrier-protein] synthetase  (n-C14:1) (EC 6.2.1.20), encoded by acpP and aas.
- H+ + Malonyl-[acyl-carrier protein] + Cis-tetradec-7-enoyl-[acyl-carrier protein] (n-C14:1) -> 3-oxo-cis-palm-9-eoyl-[acyl-carrier protein] + Acyl carrier protein + CO2 in the cytosol. 3-oxoacyl-[acyl-carrier-protein] synthase (n-C16:1) (EC 2.3.1.41), encoded by fabB.
- 3-oxo-cis-palm-9-eoyl-[acyl-carrier protein] + H+ + NADPH -> (R)-3-hydroxy-cis-palm-9-eoyl-[acyl-carrier protein] + NADP+ in the cytosol. 3-oxoacyl-[acyl-carrier-protein] reductase (n-C16:1) (EC 1.1.1.100), encoded by fabG.
- (R)-3-hydroxy-cis-palm-9-eoyl-[acyl-carrier protein] -> H2O + Trans-3-cis-9-palmitoleoyl-[acyl-carrier protein] in the cytosol. 3-hydroxyacyl-[acyl-carrier-protein] dehydratase (n-C16:1) (EC 4.2.1.61), encoded by fabA or fabZ.
- H+ + NADH + Trans-3-cis-9-palmitoleoyl-[acyl-carrier protein] -> Cis-hexadec-9-enoyl-[acyl-carrier protein] (n-C16:1) + NAD+ in the cytosol. Enoyl-[acyl-carrier-protein] reductase (NADH) (n-C16:1) (EC 1.3.1.9), encoded by fabI.
- H+ + Cis-hexadec-9-enoyl-[acyl-carrier protein] (n-C16:1) + Malonyl-[acyl-carrier protein] -> 3-oxo-cis-vacc-11-enoyl-[acyl-carrier protein] + Acyl carrier protein + CO2 in the cytosol. 3-oxoacyl-[acyl-carrier-protein] synthase (n-C18:1) (EC 2.3.1.179), encoded by fabF.
- 3-oxo-cis-vacc-11-enoyl-[acyl-carrier protein] + H+ + NADPH -> (R)-3-hydroxy-cis-vacc-11-enoyl-[acyl-carrier protein] + NADP+ in the cytosol. 3-oxoacyl-[acyl-carrier-protein] reductase (n-C18:1) (EC 1.1.1.100), encoded by fabG.
- (R)-3-hydroxy-cis-vacc-11-enoyl-[acyl-carrier protein] -> H2O + Trans-3-cis-11-vacceoyl-[acyl-carrier protein] in the cytosol. 3-hydroxyacyl-[acyl-carrier-protein] dehydratase (n-C18:1) (EC 4.2.1.61), encoded by fabA or fabZ.
- H+ + NADH + Trans-3-cis-11-vacceoyl-[acyl-carrier protein] -> NAD+ + Cis-octadec-11-enoyl-[acyl-carrier protein] (n-C18:1) in the cytosol. Enoyl-[acyl-carrier-protein] reductase (NADH) (n-C18:1) (EC 1.3.1.9), encoded by fabI.
- H+ + NADPH + Trans-3-cis-11-vacceoyl-[acyl-carrier protein] -> NADP+ + Cis-octadec-11-enoyl-[acyl-carrier protein] (n-C18:1) in the cytosol. Enoyl-[acyl-carrier-protein] reductase (NADPH) (n-C18:1) (EC 1.3.1.10), encoded by fabI.
- Acyl carrier protein + ATP + Hexadecanoate (n-C16:0) -> AMP + Palmitoyl-ACP (n-C16:0ACP) + Diphosphate in the cytosol. Acyl-[acyl-carrier-protein] synthetase  (n-C16:0) (EC 6.2.1.20), encoded by acpP and aas.
- H2O + Palmitoyl-ACP (n-C16:0ACP) -> Acyl carrier protein + H+ + Hexadecanoate (n-C16:0) in the cytosol. Fatty-acyl-ACP hydrolase (EC 3.1.2.14), encoded by acpH.
- Acyl carrier protein + ATP + Hexadecenoate (n-C16:1) -> AMP + Cis-hexadec-9-enoyl-[acyl-carrier protein] (n-C16:1) + Diphosphate in the cytosol. Acyl-[acyl-carrier-protein] synthetase  (n-C16:1), encoded by aas and acpP.
- H2O + Cis-hexadec-9-enoyl-[acyl-carrier protein] (n-C16:1) -> Acyl carrier protein + H+ + Hexadecenoate (n-C16:1) in the cytosol. Fatty-acyl-ACP hydrolase (EC 3.1.2.14), encoded by acpH.
- Acyl carrier protein + ATP + Octadecenoate (n-C18:1) -> AMP + Cis-octadec-11-enoyl-[acyl-carrier protein] (n-C18:1) + Diphosphate in the cytosol. Acyl-[acyl-carrier-protein] synthetase  (n-C18:1), encoded by acpP and aas.
- Acyl carrier protein + ATP + Octadecanoate (n-C18:0) -> AMP + Octadecanoyl-ACP (n-C18:0ACP) + Diphosphate in the cytosol. Acyl-[acyl-carrier-protein] synthetase  (n-C18:0) (EC 6.2.1.20), encoded by acpP and aas.
- Acyl carrier protein + ATP + Dodecanoate (n-C12:0) -> AMP + Dodecanoyl-ACP (n-C12:0ACP) + Diphosphate in the cytosol. Acyl-[acyl-carrier-protein] synthetase  (n-C12:0) (EC 6.2.1.), encoded by acpP and aas.
- Dodecanoyl-ACP (n-C12:0ACP) + H2O -> Acyl carrier protein + Dodecanoate (n-C12:0) + H+ in the cytosol. Fatty-acyl-ACP hydrolase (EC 3.1.2.21), encoded by acpH.
- Acyl carrier protein + ATP + Decanoate (n-C10:0) -> AMP + Decanoyl-ACP (n-C10:0ACP) + Diphosphate in the cytosol. Acyl-[acyl-carrier-protein] synthetase  (n-C10:0) (EC 6.2.1.20), encoded by acpP and aas.
- Decanoyl-ACP (n-C10:0ACP) + H2O -> Acyl carrier protein + Decanoate (n-C10:0) + H+ in the cytosol. Fatty-acyl-ACP hydrolase (EC 3.1.2.21), encoded by acpH.
- Acyl carrier protein + ATP + Octanoate (n-C8:0) -> AMP + Octanoyl-ACP (n-C8:0ACP) + Diphosphate in the cytosol. Acyl-[acyl-carrier-protein] synthetase  (n-C8:0) (EC 6.2.1.), encoded by acpP and aas.
- H2O + Octanoyl-ACP (n-C8:0ACP) -> Acyl carrier protein + H+ + Octanoate (n-C8:0) in the cytosol. Fatty-acyl-ACP hydrolase (EC 3.1.2.21), encoded by acpH.
- H+ + NADPH + Trans-3-cis-9-palmitoleoyl-[acyl-carrier protein] -> Cis-hexadec-9-enoyl-[acyl-carrier protein] (n-C16:1) + NADP+ in the cytosol. Enoyl-[acyl-carrier-protein] reductase (NADPH) (n-C16:1) (EC 1.3.1.10), encoded by fabI.
- H2O + Cis-tetradec-7-enoyl-[acyl-carrier protein] (n-C14:1) -> Acyl carrier protein + H+ + Tetradecenoate (n-C14:1) in the cytosol. Fatty-acyl-ACP hydrolase (EC 3.1.2.14), encoded by acpH.
- H+ + NADPH + Trans-Hexadec-2-enoyl-[acyl-carrier protein] -> NADP+ + Palmitoyl-ACP (n-C16:0ACP) in the cytosol. Enoyl-[acyl-carrier-protein] reductase (NADPH) (n-C16:0) (EC 1.3.1.10), encoded by fabI.
- H+ + NADPH + Trans-Tetradec-2-enoyl-[acyl-carrier protein] -> Myristoyl-ACP (n-C14:0ACP) + NADP+ in the cytosol. Enoyl-[acyl-carrier-protein] reductase (NADPH) (n-C14:0) (EC 2.3.1.86), encoded by fabI.
- H+ + NADPH + Trans-Dodec-2-enoyl-[acyl-carrier protein] -> Dodecanoyl-ACP (n-C12:0ACP) + NADP+ in the cytosol. Enoyl-[acyl-carrier-protein] reductase (NADPH) (n-C12:0) (EC 2.3.1.86), encoded by fabI.
- H+ + NADPH + Trans-Dec-2-enoyl-[acyl-carrier protein] -> Decanoyl-ACP (n-C10:0ACP) + NADP+ in the cytosol. Enoyl-[acyl-carrier-protein] reductase (NADPH) (n-C10:0) (EC 2.3.1.86), encoded by fabI.
- Trans-Dec-2-enoyl-[acyl-carrier protein] <-> Cis-dec-3-enoyl-[acyl-carrier protein] (n-C10:1) in the cytosol. Trans-2-decenoyl-ACP isomerase, encoded by fabA.
- Cis-dec-3-enoyl-[acyl-carrier protein] (n-C10:1) + H+ + Malonyl-[acyl-carrier protein] -> 3-oxo-cis-dodec-5-enoyl-[acyl-carrier protein] + Acyl carrier protein + CO2 in the cytosol. 3-oxoacyl-[acyl-carrier-protein] synthase (n-C12:1) (EC 2.3.1.41), encoded by fabB.
- 3-oxo-cis-dodec-5-enoyl-[acyl-carrier protein] + H+ + NADPH -> (R)-3-hydroxy-cis-dodec-5-enoyl-[acyl-carrier protein] + NADP+ in the cytosol. 3-oxoacyl-[acyl-carrier-protein] reductase (n-C12:1) (EC 1.1.1.100), encoded by fabG.
- (R)-3-hydroxy-cis-dodec-5-enoyl-[acyl-carrier protein] -> H2O + Trans-3-cis-5-dodecenoyl-[acyl-carrier protein] in the cytosol. 3-hydroxyacyl-[acyl-carrier-protein] dehydratase (n-C12:1) (EC 4.2.1.61), encoded by fabA or fabZ.
- H+ + NADH + Trans-3-cis-5-dodecenoyl-[acyl-carrier protein] -> Cis-dodec-5-enoyl-[acyl-carrier protein] (n-C12:1) + NAD+ in the cytosol. Enoyl-[acyl-carrier-protein] reductase (NADH) (n-C12:1) (EC 1.3.1.9), encoded by fabI.
- Cis-dodec-5-enoyl-[acyl-carrier protein] (n-C12:1) + H+ + Malonyl-[acyl-carrier protein] -> 3-oxo-cis-myristol-7-eoyl-[acyl-carrier protein] + Acyl carrier protein + CO2 in the cytosol. 3-oxoacyl-[acyl-carrier-protein] synthase (n-C14:1) (EC 2.3.1.41), encoded by fabB.
- 3-oxo-cis-myristol-7-eoyl-[acyl-carrier protein] + H+ + NADPH -> (R)-3-hydroxy-cis-myristol-7-eoyl-[acyl-carrier protein] + NADP+ in the cytosol. 3-oxoacyl-[acyl-carrier-protein] reductase (n-C14:1) (EC 1.1.1.100), encoded by fabG.
- (R)-3-hydroxy-cis-myristol-7-eoyl-[acyl-carrier protein] -> H2O + Trans-3-cis-7-myristoleoyl-[acyl-carrier protein] in the cytosol. 3-hydroxyacyl-[acyl-carrier-protein] dehydratase (n-C14:1) (EC 4.2.1.61), encoded by fabA or fabZ.
- H+ + NADH + Trans-3-cis-7-myristoleoyl-[acyl-carrier protein] -> NAD+ + Cis-tetradec-7-enoyl-[acyl-carrier protein] (n-C14:1) in the cytosol. Enoyl-[acyl-carrier-protein] reductase (NADH) (n-C14:1) (EC 1.3.1.9), encoded by fabI.
- H+ + NADPH + Trans-3-cis-7-myristoleoyl-[acyl-carrier protein] -> NADP+ + Cis-tetradec-7-enoyl-[acyl-carrier protein] (n-C14:1) in the cytosol. Enoyl-[acyl-carrier-protein] reductase (NADPH) (n-C14:1) (EC 1.3.1.10), encoded by fabI.
- H+ + NADPH + Trans-3-cis-5-dodecenoyl-[acyl-carrier protein] -> Cis-dodec-5-enoyl-[acyl-carrier protein] (n-C12:1) + NADP+ in the cytosol. Enoyl-[acyl-carrier-protein] reductase (NADPH) (n-C12:1) (EC 1.3.1.10), encoded by fabI.
- H+ + NADPH + Trans-Oct-2-enoyl-[acyl-carrier protein] -> NADP+ + Octanoyl-ACP (n-C8:0ACP) in the cytosol. Enoyl-[acyl-carrier-protein] reductase (NADPH) (n-C8:0) (EC 2.3.1.86), encoded by fabI.
- H+ + NADPH + Trans-Hex-2-enoyl-[acyl-carrier protein] -> Hexanoyl-ACP (n-C6:0ACP) + NADP+ in the cytosol. Enoyl-[acyl-carrier-protein] reductase (NADPH) (n-C6:0) (EC 2.3.1.86), encoded by fabI.
- But-2-enoyl-[acyl-carrier protein] + H+ + NADPH -> Butyryl-ACP (n-C4:0ACP) + NADP+ in the cytosol. Enoyl-[acyl-carrier-protein] reductase (NADPH) (n-C4:0) (EC 2.3.1.86), encoded by fabI.
- 2 D-Alanine + ATP <-> ADP + D-Alanyl-D-alanine + H+ + Phosphate in the cytosol. D-alanine-D-alanine ligase (reversible) (EC 6.3.2.4), encoded by ddlA or ddlB.
- D-Alanyl-D-alanine + ATP + UDP-N-acetylmuramoyl-L-alanyl-D-gamma-glutamyl-meso-2,6-diaminopimelate -> ADP + H+ + Phosphate + UDP-N-acetylmuramoyl-L-alanyl-D-glutamyl-meso-2,6-diaminopimeloyl-D-alanyl-D-alanine in the cytosol. UDP-N-acetylmuramoyl-L-alanyl-D-glutamyl-meso-2,6-diaminopimeloyl-D-alanyl-D-alanine synthetase (EC 6.3.2.10), encoded by murF.
- Undecaprenyl phosphate + UDP-N-acetylmuramoyl-L-alanyl-D-glutamyl-meso-2,6-diaminopimeloyl-D-alanyl-D-alanine -> Undecaprenyl-diphospho-N-acetylmuramoyl-L-alanyl-D-glutamyl-meso-2,6-diaminopimeloyl-D-alanyl-D-alanine + UMP in the cytosol. Phospho-N-acetylmuramoyl-pentapeptide-transferase (meso-2,6-diaminopimelate) (EC 2.7.8.13), encoded by mraY.
- UDP-N-acetyl-D-glucosamine + Undecaprenyl-diphospho-N-acetylmuramoyl-L-alanyl-D-glutamyl-meso-2,6-diaminopimeloyl-D-alanyl-D-alanine -> H+ + Undecaprenyl-diphospho-N-acetylmuramoyl-(N-acetylglucosamine)-L-ala-D-glu-meso-2,6-diaminopimeloyl-D-ala-D-ala + UDP in the cytosol. UDP-N-acetylglucosamine-N-acetylmuramyl-(pentapeptide)pyrophosphoryl-undecaprenol N-acetylglucosamine transferase (EC 2.4.1.227), encoded by murG.
- Undecaprenyl phosphate + UDPglucose <-> Undecaprenol-diphosphate-glucose + UMP in the cytosol. Undecaprenyl-phosphate glucose phosphotransferase, encoded by wcaJ.
- Ethanolamine -> Acetaldehyde + Ammonium in the cytosol. Ethanolamine ammonia-lyase (EC 4.3.1.7), encoded by eutB and eutC.
- ATP [cytosol] + CoA [cytosol] + Decanoate (n-C10:0) [periplasm] + H+ [periplasm] -> AMP [cytosol] + Decanoyl-CoA (n-C10:0CoA) [cytosol] + H+ [cytosol] + Diphosphate [cytosol]. Fatty-acid-CoA ligase (decanoate transport via vectoral Co-A coupling), encoded by fadD or fadK.
- Decanoyl-CoA (n-C10:0CoA) + H2O -> CoA + Decanoate (n-C10:0) + H+ in the cytosol. Fatty-acid-CoA thioesterase (decanoate) (EC 3.1.2.2), encoded by tesB.
- ATP [cytosol] + CoA [cytosol] + Dodecanoate (n-C12:0) [periplasm] + H+ [periplasm] -> AMP [cytosol] + Dodecanoyl-CoA (n-C12:0CoA) [cytosol] + H+ [cytosol] + Diphosphate [cytosol]. Fatty-acid-CoA ligase (dodecanoate transport via vectoral Co-A coupling), encoded by fadK or fadD.
- Dodecanoyl-CoA (n-C12:0CoA) + H2O -> CoA + Dodecanoate (n-C12:0) + H+ in the cytosol. Fatty-acid-CoA thioesterase (dodecanoate) (EC 3.1.2.2), encoded by tesB.
- ATP [cytosol] + CoA [cytosol] + H+ [periplasm] + Tetradecanoate (n-C14:0) [periplasm] -> AMP [cytosol] + H+ [cytosol] + Diphosphate [cytosol] + Tetradecanoyl-CoA (n-C14:0CoA) [cytosol]. Fatty-acid-CoA ligase (tetradecanoate transport via vectoral Co-A coupling), encoded by fadK or fadD.
- H2O + Tetradecanoyl-CoA (n-C14:0CoA) -> CoA + H+ + Tetradecanoate (n-C14:0) in the cytosol. Fatty-acid-CoA thioesterase (tetradecanoate) (EC 3.1.2.2), encoded by tesB.
- ATP [cytosol] + CoA [cytosol] + H+ [periplasm] + Tetradecenoate (n-C14:1) [periplasm] -> AMP [cytosol] + H+ [cytosol] + Diphosphate [cytosol] + Tetradecenoyl-CoA (n-C14:1CoA) [cytosol]. Fatty-acid-CoA ligase (tetradecenoate transport via vectoral Co-A coupling), encoded by fadK or fadD.
- H2O + Tetradecenoyl-CoA (n-C14:1CoA) -> CoA + H+ + Tetradecenoate (n-C14:1) in the cytosol. Fatty-acid-CoA thioesterase (tetradecenoate), encoded by tesB.
- ATP [cytosol] + CoA [cytosol] + H+ [periplasm] + Hexadecanoate (n-C16:0) [periplasm] -> AMP [cytosol] + H+ [cytosol] + Palmitoyl-CoA (n-C16:0CoA) [cytosol] + Diphosphate [cytosol]. Fatty-acid-CoA ligase (hexadecanoate transport via vectoral Co-A coupling), encoded by fadK or fadD.
- H2O + Palmitoyl-CoA (n-C16:0CoA) -> CoA + H+ + Hexadecanoate (n-C16:0) in the cytosol. Fatty-acid-CoA thioesterase (hexadecanoate) (EC 3.1.2.2, 3.1.2.22), encoded by tesB.
- ATP [cytosol] + CoA [cytosol] + H+ [periplasm] + Hexadecenoate (n-C16:1) [periplasm] -> AMP [cytosol] + H+ [cytosol] + Hexadecenoyl-CoA (n-C16:1CoA) [cytosol] + Diphosphate [cytosol]. Fatty-acid-CoA ligase (hexadecenoate transport via vectoral Co-A coupling), encoded by fadD or fadK.
- H2O + Hexadecenoyl-CoA (n-C16:1CoA) -> CoA + H+ + Hexadecenoate (n-C16:1) in the cytosol. Fatty-acid-CoA thioesterase (hexadecenoate), encoded by tesB.
- ATP [cytosol] + CoA [cytosol] + H+ [periplasm] + Octadecanoate (n-C18:0) [periplasm] -> AMP [cytosol] + H+ [cytosol] + Diphosphate [cytosol] + Stearoyl-CoA (n-C18:0CoA) [cytosol]. Fatty-acid-CoA ligase (octadecanoate transport via vectoral Co-A coupling), encoded by fadK or fadD.
- H2O + Stearoyl-CoA (n-C18:0CoA) -> CoA + H+ + Octadecanoate (n-C18:0) in the cytosol. Fatty-acid-CoA thioesterase (octadecanoate) (EC 3.1.2.2), encoded by tesB.
- ATP [cytosol] + CoA [cytosol] + H+ [periplasm] + Octadecenoate (n-C18:1) [periplasm] -> AMP [cytosol] + H+ [cytosol] + Octadecenoyl-CoA (n-C18:1CoA) [cytosol] + Diphosphate [cytosol]. Fatty-acid-CoA ligase (octadecenoate transport via vectoral Co-A coupling), encoded by fadD or fadK.
- H2O + Octadecenoyl-CoA (n-C18:1CoA) -> CoA + H+ + Octadecenoate (n-C18:1) in the cytosol. Fatty-acid-CoA thioesterase (octadecenoate), encoded by tesB.
- ATP [cytosol] + CoA [cytosol] + H+ [periplasm] + Hexanoate (n-C6:0) [periplasm] -> AMP [cytosol] + H+ [cytosol] + Hexanoyl-CoA (n-C6:0CoA) [cytosol] + Diphosphate [cytosol]. Fatty-acid-CoA ligase (hexanoate transport via vectoral Co-A coupling), encoded by fadD or fadK.
- H2O + Hexanoyl-CoA (n-C6:0CoA) -> CoA + H+ + Hexanoate (n-C6:0) in the cytosol. Fatty-acid-CoA thioesterase (hexanoate), encoded by tesB.
- ATP [cytosol] + CoA [cytosol] + H+ [periplasm] + Octanoate (n-C8:0) [periplasm] -> AMP [cytosol] + H+ [cytosol] + Octanoyl-CoA (n-C8:0CoA) [cytosol] + Diphosphate [cytosol]. Fatty-acid-CoA ligase (octanoate transport via vectoral Co-A coupling), encoded by fadD or fadK.
- H2O + Octanoyl-CoA (n-C8:0CoA) -> CoA + H+ + Octanoate (n-C8:0) in the cytosol. Fatty-acid-CoA thioesterase (octanoate), encoded by tesB.
- Acetyl-CoA + D-Glucosamine 1-phosphate -> N-Acetyl-D-glucosamine 1-phosphate + CoA + H+ in the cytosol. Glucosamine-1-phosphate N-acetyltransferase (EC 2.3.1.157, 2.3.1.4), encoded by glmU.
- N-Acetyl-D-glucosamine 1-phosphate + H+ + UTP -> Diphosphate + UDP-N-acetyl-D-glucosamine in the cytosol. UDP-N-acetylglucosamine diphosphorylase (EC 2.7.7.23), encoded by glmU.
- UDP-N-acetyl-D-glucosamine + Undecaprenyl phosphate -> UMP + Undecaprenyl diphospho N-acetyl-glucosamine in the cytosol. UDP-N-acetylglucosamine:undecaprenylphosphate N-acetylglucosamine -1-phosphate transferase, encoded by wecA.
- UDP-N-acetyl-D-mannosaminouronate + Undecaprenyl diphospho N-acetyl-glucosamine -> H+ + UDP + Undecaprenyl-diphospho-N-acetylglucosamine-N-acetylmannosaminuronate in the cytosol. UDP-N-acetyl-D-mannosaminuronic acid transferase (EC 2.4.1.180), encoded by rffM.
- DTDP-4-acetamido-4,6-dideoxy-D-galactose + Undecaprenyl-diphospho-N-acetylglucosamine-N-acetylmannosaminuronate -> DTDP + H+ + Undecaprenyl-diphospho N-acetylglucosamine-N-acetylmannosaminuronate-N-acetamido-4,6-dideoxy-D-galactose in the cytosol. DTDP-N-4-acetamido-4,6-dideoxy-D-galactose transferase (EC 2.4.1.325), encoded by wecF.
- Poly-?-1,6-N-acetyl-D-glucosamine + UDP <-> UDP-N-acetyl-D-glucosamine in the cytosol. Poly-?-1,6-N-acetyl-D-glucosamine synthase, encoded by pgaD and pgaC.
- UDP-N-acetyl-D-glucosamine <-> UDP-N-acetyl-D-mannosamine in the cytosol. UDP-N-acetylglucosamine 2-epimerase (EC 5.1.3.14), encoded by wecB.
- H2O + 2 NAD+ + UDP-N-acetyl-D-mannosamine -> 3 H+ + 2 NADH + UDP-N-acetyl-D-mannosaminouronate in the cytosol. UDP-N-acetyl-D-mannosamine oxidoreductase (EC 1.1.1.336), encoded by wecC.
- Phosphoenolpyruvate + UDP-N-acetyl-D-glucosamine -> Phosphate + UDP-N-acetyl-3-O-(1-carboxyvinyl)-D-glucosamine in the cytosol. UDP-N-acetylglucosamine 1-carboxyvinyltransferase (EC 2.5.1.7), encoded by murA.
- H+ + NADPH + UDP-N-acetyl-3-O-(1-carboxyvinyl)-D-glucosamine -> NADP+ + UDP-N-acetylmuramate in the cytosol. UDP-N-acetylenolpyruvoylglucosamine reductase (EC 1.3.1.98), encoded by murB.
- L-Alanine + ATP + UDP-N-acetylmuramate -> ADP + H+ + Phosphate + UDP-N-acetylmuramoyl-L-alanine in the cytosol. UDP-N-acetylmuramoyl-L-alanine synthetase (EC 6.3.2.8), encoded by murC.
- ATP + D-Glutamate + UDP-N-acetylmuramoyl-L-alanine -> ADP + H+ + Phosphate + UDP-N-acetylmuramoyl-L-alanyl-D-glutamate in the cytosol. UDP-N-acetylmuramoyl-L-alanyl-D-glutamate synthetase (EC 6.3.2.9), encoded by murD.
- Meso-2,6-Diaminoheptanedioate + ATP + UDP-N-acetylmuramoyl-L-alanyl-D-glutamate -> ADP + H+ + Phosphate + UDP-N-acetylmuramoyl-L-alanyl-D-gamma-glutamyl-meso-2,6-diaminopimelate in the cytosol. UDP-N-acetylmuramoyl-L-alanyl-D-glutamyl-meso-2,6-diaminopimelate synthetase (EC 6.3.2.13), encoded by murE.
- DTTP + D-Glucose 1-phosphate + H+ -> DTDPglucose + Diphosphate in the cytosol. Glucose-1-phosphate thymidylyltransferase (EC 2.7.7.24), encoded by rfbA or rffH.
- DTDPglucose -> DTDP-4-dehydro-6-deoxy-D-glucose + H2O in the cytosol. DTDPglucose 4,6-dehydratase (EC 4.2.1.46), encoded by rffG or rfbB.
- DTDP-4-dehydro-6-deoxy-D-glucose + L-Glutamate -> 2-Oxoglutarate + DTDP-4-amino-4,6-dideoxy-D-galactose in the cytosol. DTDP-4-amino-4,6-dideoxy-D-glucose transaminase (EC 2.6.1.59), encoded by wecE.
- Acetyl-CoA + DTDP-4-amino-4,6-dideoxy-D-galactose -> CoA + DTDP-4-acetamido-4,6-dideoxy-D-galactose + H+ in the cytosol. DTDP-4-amino-4,6-dideoxy-D-glucose acetyltransferase (EC 2.3.1.210), encoded by rffC.
- DTDP-4-dehydro-6-deoxy-D-glucose -> DTDP-4-dehydro-6-deoxy-L-mannose in the cytosol. DTDP-4-dehydrorhamnose 3,5-epimerase (EC 5.1.3.13), encoded by rfbC.
- DTDP-4-dehydro-6-deoxy-L-mannose + H+ + NADPH -> DTDP-L-rhamnose + NADP+ in the cytosol. DTDP-4-dehydrorhamnose reductase (EC 1.1.1.133), encoded by rfbD.
- D-Glucose 1-phosphate + H+ + UTP -> Diphosphate + UDPglucose in the cytosol. UTP-glucose-1-phosphate uridylyltransferase (irreversible) (EC 2.7.7.64, 2.7.7.9), encoded by galU.
- H2O + 2 NAD+ + UDPglucose -> 3 H+ + 2 NADH + UDP-D-glucuronate in the cytosol. UDPglucose 6-dehydrogenase (EC 1.1.1.22), encoded by ugd.
- D-Fructose 6-phosphate + L-Glutamine -> D-Glucosamine 6-phosphate + L-Glutamate in the cytosol. Glutamine-fructose-6-phosphate transaminase (EC 2.6.1.16), encoded by glmS.
- D-Glucosamine 1-phosphate <-> D-Glucosamine 6-phosphate in the cytosol. Phosphoglucosamine mutase (EC 5.4.2.10), encoded by glmM.
- D-Glutamate <-> L-Glutamate in the cytosol. Glutamate racemase (EC 5.1.1.3), encoded by murI.
- 4-Deoxy-L-threo-5-hexosulose uronate -> 2,5-Diketo-3-deoxy-D-gluconate in the cytosol. 5-keto-4-deoxyuronate isomerase, encoded by kduI.
- H2O + 1D-myo-Inositol 1-phosphate -> Myo-Inositol + Phosphate in the cytosol. Myo-inositol 1-phosphatase (EC 3.1.3.25), encoded by suhB.
- H2O + Undecaprenyl diphosphate -> H+ + Phosphate + Undecaprenyl phosphate in the cytosol. Undecaprenyl-diphosphatase, encoded by ybjG or pgpB or bacA.
- H2O + Undecaprenyl diphosphate -> H+ + Phosphate + Undecaprenyl phosphate in the periplasm. Undecaprenyl-diphosphatase (periplasm), encoded by pgpB or bacA or ybjG.
- UDPgalactose -> UDP-D-galacto-1,4-furanose in the cytosol. UDPgalactopyranose mutase (EC 5.4.99.9), encoded by glf.
- H2O + Isoprimeverose -> D-Glucose + D-Xylose in the cytosol. ?-D-xyloside xylohydrolase, encoded by yicI.
- GDP-4-dehydro-6-deoxy-D-mannose -> GDP-4-oxo-L-fucose in the cytosol. GDP-4-dehydro-6-deoxy-D-mannose epimerase (EC 5), encoded by fcl.
- GDP-4-oxo-L-fucose + H+ + NADPH -> GDP-L-fucose + NADP+ in the cytosol. GDP-4-oxo-L-fucose reductase (EC 1.1.1.271), encoded by fcl.
- GDP-D-mannose + H2O -> GDP + H+ + D-Mannose in the cytosol. GDP-mannose mannosyl hydrolase, encoded by gmm.
- GDP-D-mannose + H2O -> GMP + 2 H+ + D-Mannose 1-phosphate in the cytosol. GDP-mannose phyrophosphatase (EC 3.6.1.-, 3.6.1.21), encoded by nudK.
- GDP + H+ + D-Mannose 1-phosphate -> GDP-D-mannose + Phosphate in the cytosol. Mannose-1-phosphate guanylyltransferase (GDP) (EC 2.7.7.22), encoded by cpsB.
- GDP-D-mannose -> GDP-4-dehydro-6-deoxy-D-mannose + H2O in the cytosol. GDP-D-mannose dehydratase (EC 4.2.1.47), encoded by gmd.